GCA_010669225.1 (dienerlab/2026_strain_course): stearate biosynthesis IV
Organism: an organism or community that the file does not name
100 reactions and 6 genes.

- ATP + CoA + Butyrate → PPi + H+ + AMP + Butyryl-CoA in the cytosol. Butanoate:CoA ligase (AMP-forming) (EC 6.2.1.2, 6.2.1.3), no gene assigned. KEGG R01176; MetaNetX MNXR106852.
- ATP + CoA + Palmitate → PPi + H+ + AMP + Palmitoyl-CoA in the cytosol. Palmitate:CoA ligase (AMP-forming) (EC 6.2.1.2, 6.2.1.3), no gene assigned. KEGG R01280; MetaNetX MNXR99153.
- ATP + CoA + fa1 → PPi + AMP + fa1coa in the cytosol. FACOAL140(ISO) (EC 6.2.1.2, 6.2.1.3), no gene assigned.
- ATP + CoA + fa4 → PPi + AMP + fa4coa in the cytosol. FACOAL150(anteiso) (EC 6.2.1.2, 6.2.1.3), no gene assigned.
- ATP + CoA + fa3 → PPi + AMP + fa3coa in the cytosol. FACOAL150(ISO) (EC 6.2.1.2, 6.2.1.3), no gene assigned.
- ATP + CoA + fa6 → PPi + AMP + fa6coa in the cytosol. FACOAL160(ISO) (EC 6.2.1.2, 6.2.1.3), no gene assigned.
- ATP + CoA + fa12 → PPi + AMP + fa12coa in the cytosol. FACOAL170(anteiso) (EC 6.2.1.2, 6.2.1.3), no gene assigned.
- ATP + CoA + fa11 → PPi + AMP + fa11coa in the cytosol. FACOAL170(ISO) (EC 6.2.1.2, 6.2.1.3), no gene assigned.
- (R)-3-Hydroxybutanoyl-[acyl-carrier protein] → H2O + But-2-enoyl-[acyl-carrier protein] in the cytosol. (3R)-3-Hydroxybutanoyl-[acyl-carrier-protein] hydro-lyase (EC 4.2.1.59), no gene assigned. KEGG R04428; MetaNetX MNXR94886.
- (R)-3-Hydroxyacyl-[acyl-carrier protein] ⇌ H2O + But-2-enoyl-[acyl-carrier protein] in the cytosol. 3-hydroxyacyl-[acyl-carrier-protein] dehydratase (n-C4:0) (EC 4.2.1.59), no gene assigned.
- D-3-Hydroxyhexanoyl-[acp] ⇌ H2O + (2E)-Hexenoyl-[acp] in the cytosol. (3R)-3-Hydroxybutanoyl-[acyl-carrier-protein] hydro-lyase (EC 2.3.1.85, 2.3.1.86), encoded by CP048627_1_575. KEGG R04954; MetaNetX MNXR94887.
- R-3-hydroxypalmitoyl-acyl-carrierprotein- ⇌ H2O + (2E)-Hexadecenoyl-[acp] in the cytosol. (3R)-3-Hydroxypalmitoyl-[acyl-carrier-protein] hydro-lyase (EC 2.3.1.85, 2.3.1.86), encoded by CP048627_1_575. KEGG R04544; MetaNetX MNXR94881.
- (R)-3-Hydroxyoctanoyl-[acyl-carrier protein] → H2O + (2E)-Octenoyl-[acp] in the cytosol. (3R)-3-Hydroxybutanoyl-[acyl-carrier-protein] hydro-lyase (EC 2.3.1.85, 2.3.1.86), encoded by CP048627_1_575. KEGG R04537; MetaNetX MNXR94888.
- HMA ⇌ H2O + (2E)-Tetradecenoyl-[acp] in the cytosol. (3R)-3-Hydroxypalmitoyl-[acyl-carrier-protein] hydro-lyase (EC 2.3.1.85, 2.3.1.86), encoded by CP048627_1_575. KEGG R04568; MetaNetX MNXR94879.
- NADP + R-3-hydroxypalmitoyl-acyl-carrierprotein- ⇌ H+ + NADPH + 3-oxohexadecanoyl-acp in the cytosol. (3R)-3-Hydroxypalmitoyl-[acyl-carrier-protein]:NADP+ oxidoreductase (EC 2.3.1.85, 2.3.1.86), encoded by CP048627_1_575. KEGG R04543; MetaNetX MNXR94946.
- NADP + D-3-Hydroxyhexanoyl-[acp] ⇌ H+ + NADPH + 3-Oxohexanoyl-[acp] in the cytosol. (3R)-3-Hydroxyhexanoyl-[acyl-carrier-protein]:NADP+ oxidoreductase (EC 2.3.1.85, 2.3.1.86), encoded by CP048627_1_575. KEGG R04953; MetaNetX MNXR94952.
- NADP + (R)-3-Hydroxybutanoyl-[acyl-carrier protein] ⇌ H+ + NADPH + Acetoacetyl-ACP in the cytosol. (3R)-3-Hydroxybutanoyl-[acyl-carrier protein]:NADP+ oxidoreductase (EC 2.3.1.85, 2.3.1.86), encoded by CP048627_1_575. KEGG R04533; MetaNetX MNXR94951.
- NADP + D-3-Hydroxydodecanoyl-[acp] ⇌ H+ + NADPH + 3-oxododecanoyl-acp in the cytosol. (3R)-3-Hydroxydodecanoyl-[acyl-carrier-protein]:NADP+ oxidoreductase (EC 2.3.1.85, 2.3.1.86), encoded by CP048627_1_575. KEGG R04964; MetaNetX MNXR94942.
- NADP + (R)-3-Hydroxyoctanoyl-[acyl-carrier protein] ⇌ H+ + NADPH + 3-oxooctanoyl-acp in the cytosol. (3R)-3-Hydroxyoctanoyl-[acyl-carrier-protein]:NADP+ oxidoreductase (EC 2.3.1.85, 2.3.1.86), encoded by CP048627_1_575. KEGG R04536; MetaNetX MNXR94953.
- NADP + HMA ⇌ H+ + NADPH + 3-oxotetradecanoyl-acp in the cytosol. (3R)-3-Hydroxytetradecanoyl-[acyl-carrier-protein]:NADP+ oxidoreductase (EC 2.3.1.85, 2.3.1.86), encoded by CP048627_1_575. KEGG R04566; MetaNetX MNXR94944.
- H+ + Octanoyl-ACP + Malonyl-acyl-carrierprotein- → CO2 + 3-oxodecanoyl-acp + ACP in the cytosol. Octanoyl-[acyl-carrier protein]:malonyl-[acyl-carrier-protein] C-acyltransferase (decarboxylating) (EC 2.3.1.179, 2.3.1.41), encoded by CP048627_1_572 or CP048627_1_575 or CP048627_1_578. KEGG R04960; MetaNetX MNXR109251.
- H+ + NADPH + 3-oxodecanoyl-acp → NADP + (R)-3-Hydroxydecanoyl-[acyl-carrier protein] in the cytosol. (3R)-3-Hydroxydecanoyl-[acyl-carrier-protein]:NADP+ oxidoreductase (EC 2.3.1.85, 2.3.1.86), encoded by CP048627_1_575. KEGG R04534; MetaNetX MNXR94941.
- (R)-3-Hydroxydecanoyl-[acyl-carrier protein] ⇌ H2O + (2E)-Decenoyl-[acp] in the cytosol. (3R)-3-Hydroxybutanoyl-[acyl-carrier-protein] hydro-lyase (EC 2.3.1.85, 2.3.1.86), encoded by CP048627_1_575. KEGG R04535; MetaNetX MNXR94876.
- H+ + Myristoyl-ACP + Malonyl-acyl-carrierprotein- → CO2 + 3-oxohexadecanoyl-acp + ACP in the cytosol. Tetradecanoyl-[acyl-carrier protein]:malonyl-[acyl-carrier-protein] C-acyltransferase (decarboxylating) (EC 2.3.1.179, 2.3.1.41), encoded by CP048627_1_572 or CP048627_1_575 or CP048627_1_578. KEGG R04968; MetaNetX MNXR109257.
- H+ + Dodecanoyl-ACP + Malonyl-acyl-carrierprotein- → CO2 + 3-oxotetradecanoyl-acp + ACP in the cytosol. dodecanoyl-[acyl-carrier-protein]:malonyl-[acyl-carrier-protein] C-acyltransferase (decarboxylating) (EC 2.3.1.179, 2.3.1.41), encoded by CP048627_1_572 or CP048627_1_575 or CP048627_1_578. KEGG R04726; MetaNetX MNXR109082.
- H+ + Butyryl-ACP + Malonyl-acyl-carrierprotein- → CO2 + 3-Oxohexanoyl-[acp] + ACP in the cytosol. butyryl-[acyl-carrier protein]:malonyl-[acyl-carrier-protein] C-acyltransferase (decarboxylating) (EC 2.3.1.179, 2.3.1.41), encoded by CP048627_1_572 or CP048627_1_575 or CP048627_1_578. KEGG R04952; MetaNetX MNXR109245.
- H+ + Malonyl-acyl-carrierprotein- + Acetyl-ACP → CO2 + Acetoacetyl-ACP + ACP in the cytosol. Acyl-[acyl-carrier-protein]:malonyl-[acyl-carrier-protein] C-acyltransferase (decarboxylating) (EC 2.3.1.179, 2.3.1.41), encoded by CP048627_1_572 or CP048627_1_575 or CP048627_1_578. KEGG R04355; MetaNetX MNXR100912.
- H+ + Decanoyl-ACP + Malonyl-acyl-carrierprotein- → CO2 + 3-oxododecanoyl-acp + ACP in the cytosol. Decanoyl-[acyl-carrier protein]:malonyl-[acyl-carrier-protein] C-acyltransferase (decarboxylating) (EC 2.3.1.179, 2.3.1.41), encoded by CP048627_1_572 or CP048627_1_575 or CP048627_1_578. KEGG R04963; MetaNetX MNXR109254.
- H+ + Hexanoyl-ACP + Malonyl-acyl-carrierprotein- → CO2 + 3-oxooctanoyl-acp + ACP in the cytosol. hexanoyl-[acyl-carrier protein]:malonyl-[acyl-carrier-protein] C-acyltransferase (decarboxylating) (EC 2.3.1.179, 2.3.1.41), encoded by CP048627_1_572 or CP048627_1_575 or CP048627_1_578. KEGG R04957; MetaNetX MNXR109248.
- H+ + NADPH + 4-methyl-3-oxo-hexanoyl-ACP ⇌ NADP + 4-methyl-3-hydroxy-hexanoyl-ACP in the cytosol. 4-methyl-3-oxo-hexanoyl-ACP:NADP+ oxidoreductase (EC 1.1.1.100), no gene assigned.
- H+ + NADPH + 6-methyl-3-oxo-octanoyl-ACP ⇌ NADP + 6-methyl-3-hydroxy-octanoyl-ACP in the cytosol. 6-methyl-3-oxo-octanoyl-ACP:NADP+ oxidoreductase (EC 1.1.1.100), no gene assigned.
- H+ + NADPH + 8-methyl-3-oxo-decanoyl-ACP ⇌ NADP + 8-methyl-3-hydroxy-decanoyl-ACP in the cytosol. 8-methyl-3-oxo-decanoyl-ACP:NADP+ oxidoreductase (EC 1.1.1.100), no gene assigned.
- H+ + NADPH + 10-methyl-3-oxo-dodecanoyl-ACP ⇌ NADP + 10-methyl-3-hydroxy-dodecanoyl-ACP in the cytosol. 10-methyl-3-oxo-dodecanoyl-ACP:NADP+ oxidoreductase (EC 1.1.1.100), no gene assigned.
- H+ + NADPH + 12-methyl-3-oxo-tetra-decanoyl-ACP ⇌ NADP + 12-methyl-3-hydroxy-tetra-decanoyl-ACP in the cytosol. 12-methyl-3-oxo-tetra-decanoyl-ACP:NADP+ oxidoreductase (EC 1.1.1.100), no gene assigned.
- H+ + NADPH + 14-methyl-3-oxo-hexa-decanoyl-ACP ⇌ NADP + 14-methyl-3-hydroxy-hexa-decanoyl-ACP in the cytosol. 14-methyl-3-oxo-hexa-decanoyl-ACP:NADP+ oxidoreductase (EC 1.1.1.100), no gene assigned.
- H+ + NADPH + 5-methyl-3-oxo-hexanoyl-ACP ⇌ NADP + 5-methyl-3-hydroxy-hexanoyl-ACP in the cytosol. 5-methyl-3-oxo-hexanoyl-ACP:NADP+ oxidoreductase (EC 1.1.1.100), no gene assigned.
- H+ + NADPH + 7-methyl-3-oxo-octanoyl-ACP ⇌ NADP + 7-methyl-3-hydroxy-octanoyl-ACP in the cytosol. 7-methyl-3-oxo-octanoyl-ACP:NADP+ oxidoreductase (EC 1.1.1.100), no gene assigned.
- H+ + NADPH + 9-methyl-3-oxo-decanoyl-ACP ⇌ NADP + 9-methyl-3-hydroxy-decanoyl-ACP in the cytosol. 9-methyl-3-oxo-decanoyl-ACP:NADP+ oxidoreductase (EC 1.1.1.100), no gene assigned.
- H+ + NADPH + 11-methyl-3-oxo-dodecanoyl-ACP ⇌ NADP + 11-methyl-3-hydroxy-dodecanoyl-ACP in the cytosol. 11-methyl-3-oxo-dodecanoyl-ACP:NADP+ oxidoreductase (EC 1.1.1.100), no gene assigned.
- H+ + NADPH + 13-methyl-3-oxo-tetra-decanoyl-ACP ⇌ NADP + 13-methyl-3-hydroxy-tetra-decanoyl-ACP in the cytosol. 13-methyl-3-oxo-tetra-decanoyl-ACP:NADP+ oxidoreductase (EC 1.1.1.100), no gene assigned.
- H+ + NADPH + 15-methyl-3-oxo-hexa-decanoyl-ACP ⇌ NADP + 15-methyl-3-hydroxy-hexa-decanoyl-ACP in the cytosol. 15-methyl-3-oxo-hexa-decanoyl-ACP:NADP+ oxidoreductase (EC 1.1.1.100), no gene assigned.
- H+ + NADPH + 4-methyl-3-oxo-pentanoyl-ACP ⇌ NADP + 4-methyl-3-hydroxy-pentanoyl-ACP in the cytosol. 4-methyl-3-oxo-pentanoyl-ACP:NADP+ oxidoreductase (EC 1.1.1.100), no gene assigned.
- H+ + NADPH + 6-methyl-3-oxo-heptanoyl-ACP ⇌ NADP + 6-methyl-3-hydroxy-heptanoyl-ACP in the cytosol. 6-methyl-3-oxo-heptanoyl-ACP:NADP+ oxidoreductase (EC 1.1.1.100), no gene assigned.
- H+ + NADPH + 8-methyl-3-oxo-nonanoyl-ACP ⇌ NADP + 8-methyl-3-hydroxy-nonanoyl-ACP in the cytosol. 8-methyl-3-oxo-nonanoyl-ACP:NADP+ oxidoreductase (EC 1.1.1.100), no gene assigned.
- H+ + NADPH + 10-methyl-3-oxo-undecanoyl-ACP ⇌ NADP + 10-methyl-3-hydroxy-undecanoyl-ACP in the cytosol. 10-methyl-3-oxo-undecanoyl-ACP:NADP+ oxidoreductase (EC 1.1.1.100), no gene assigned.
- H+ + NADPH + 12-methyl-3-oxo-tridecanoyl-ACP ⇌ NADP + 12-methyl-3-hydroxy-tridecanoyl-ACP in the cytosol. 12-methyl-3-oxo-tridecanoyl-ACP:NADP+ oxidoreductase (EC 1.1.1.100), no gene assigned.
- H+ + NADPH + 14-methyl-3-oxo-pentadecanoyl-ACP ⇌ NADP + 14-methyl-3-hydroxy-pentadecanoyl-ACP in the cytosol. 14-methyl-3-oxo-pentadecanoyl-ACP:NADP+ oxidoreductase (EC 1.1.1.100), no gene assigned.
- H+ + NADPH + 3-Oxooctodecanoyl-ACP ⇌ NADP + 3-Hydroxyoctodecanoyl-ACP in the cytosol. 3-Hydroxyoctodecanoyl-ACP:NADP+ oxidoreductase (EC 1.1.1.100), no gene assigned.
- H2O + Dodecanoyl-ACP → H+ + ACP + ddca in the cytosol. Dodecanoyl-[acyl-carrier-protein] hydrolase (EC 3.1.2.21), encoded by CP048627_1_1509 or CP048627_1_1670 or CP048627_1_255. KEGG R04014; MetaNetX MNXR108591.
- ATP + CoA + ddca → PPi + H+ + AMP + Lauroyl-CoA in the cytosol. acyl-coenzyme A ligase (EC 6.2.1.2, 6.2.1.3), no gene assigned. MetaNetX MNXR120051.
- R-3-hydroxypalmitoyl-acyl-carrierprotein- ⇌ H2O + 2-Hexadecenoyl-[acyl-carrier protein] in the cytosol. (3R)-3-Hydroxypalmitoyl-[acyl-carrier protein] hydro-lyase (EC 4.2.1.59), no gene assigned.
- H+ + Malonyl-acyl-carrierprotein- + cis-dec-3-enoyl-[acyl-carrier protein] → CO2 + ACP + 3-oxo-cis-dodec-5-enoyl-[acyl-carrier protein] in the cytosol. 3-oxoacyl-[acyl-carrier-protein] synthase (n-C12:1) (EC 2.3.1.179, 2.3.1.41), encoded by CP048627_1_578.
- H+ + NADPH + 3-oxo-cis-dodec-5-enoyl-[acyl-carrier protein] ⇌ NADP + (R)-3-hydroxy-cis-dodec-5-enoyl-[acyl-carrier protein] in the cytosol. 3-oxoacyl-[acyl-carrier-protein] reductase (n-C12:1) (EC 1.1.1.100), no gene assigned.
- (R)-3-hydroxy-cis-dodec-5-enoyl-[acyl-carrier protein] → H2O + trans-3-cis-5-dodecenoyl-[acyl-carrier protein] in the cytosol. 3-hydroxyacyl-[acyl-carrier-protein] dehydratase (n-C12:1) (EC 4.2.1.59), no gene assigned.
- H+ + Malonyl-acyl-carrierprotein- + cis-dodec-5-enoyl-[acyl-carrier protein] → CO2 + ACP + 3-oxo-cis-myristol-7-eoyl-[acyl-carrier protein] in the cytosol. 3-oxoacyl-[acyl-carrier-protein] synthase (n-C14:1) (EC 2.3.1.179, 2.3.1.41), encoded by CP048627_1_578.
- H+ + NADPH + 3-oxo-cis-myristol-7-eoyl-[acyl-carrier protein] ⇌ NADP + (R)-3-hydroxy-cis-myristol-7-eoyl-[acyl-carrier protein] in the cytosol. 3-oxoacyl-[acyl-carrier-protein] reductase (n-C14:1) (EC 1.1.1.100), no gene assigned.
- (R)-3-hydroxy-cis-myristol-7-eoyl-[acyl-carrier protein] → H2O + trans-3-cis-7-myristoleoyl-[acyl-carrier protein] in the cytosol. 3-hydroxyacyl-[acyl-carrier-protein] dehydratase (n-C14:1) (EC 4.2.1.59), no gene assigned.
- H+ + Malonyl-acyl-carrierprotein- + Tetradecenoyl-ACP → CO2 + ACP + 3-oxo-cis-palm-9-eoyl-[acyl-carrier protein] in the cytosol. 3-oxoacyl-[acyl-carrier-protein] synthase (n-C16:1) (EC 2.3.1.179, 2.3.1.41), encoded by CP048627_1_578.
- H+ + NADPH + 3-oxo-cis-palm-9-eoyl-[acyl-carrier protein] ⇌ NADP + (R)-3-hydroxy-cis-palm-9-eoyl-[acyl-carrier protein] in the cytosol. 3-oxoacyl-[acyl-carrier-protein] reductase (n-C16:1) (EC 1.1.1.100), no gene assigned.
- (R)-3-hydroxy-cis-palm-9-eoyl-[acyl-carrier protein] → H2O + trans-3-cis-9-palmitoleoyl-[acyl-carrier protein] in the cytosol. 3-hydroxyacyl-[acyl-carrier-protein] dehydratase (n-C16:1) (EC 4.2.1.59), no gene assigned.
- H+ + Malonyl-acyl-carrierprotein- + Palmitoyl-ACP → CO2 + ACP + 3-Oxooctadecanoyl-[acyl-carrier protein] in the cytosol. 3-oxoacyl-[acyl-carrier-protein] synthase (n-C18:0) (EC 2.3.1.179, 2.3.1.41), encoded by CP048627_1_578.
- H+ + NADPH + 3-Oxooctadecanoyl-[acyl-carrier protein] ⇌ NADP + R-3-Hydroxyoctadecanoyl-acyl-carrierprotein- in the cytosol. 3-oxoacyl-[acyl-carrier-protein] reductase (n-C18:0) (EC 1.1.1.100), no gene assigned.
- R-3-Hydroxyoctadecanoyl-acyl-carrierprotein- → H2O + trans-octadec-2-enoyl-[acyl-carrier protein] in the cytosol. 3-hydroxyacyl-[acyl-carrier-protein] dehydratase (n-C18:0) (EC 4.2.1.59), no gene assigned. KEGG R07764; MetaNetX MNXR94883.
- H+ + Malonyl-acyl-carrierprotein- + Hexadecenoyl-ACP → CO2 + ACP + 3-oxo-cis-vacc-11-enoyl-[acyl-carrier protein] in the cytosol. 3-oxoacyl-[acyl-carrier-protein] synthase (n-C18:1) (EC 2.3.1.179, 2.3.1.41), encoded by CP048627_1_578.
- H+ + NADPH + 3-oxo-cis-vacc-11-enoyl-[acyl-carrier protein] ⇌ NADP + (R)-3-hydroxy-cis-vacc-11-enoyl-[acyl-carrier protein] in the cytosol. 3-oxoacyl-[acyl-carrier-protein] reductase (n-C18:1) (EC 1.1.1.100), no gene assigned.
- (R)-3-hydroxy-cis-vacc-11-enoyl-[acyl-carrier protein] → H2O + trans-3-cis-11-vacceoyl-[acyl-carrier protein] in the cytosol. 3-hydroxyacyl-[acyl-carrier-protein] dehydratase (n-C18:1) (EC 4.2.1.59), no gene assigned.
- H2O + Decanoyl-ACP → H+ + ACP + Decanoate in the cytosol. fatty-acyl-ACP hydrolase (EC 3.1.2.14), no gene assigned. KEGG R08158; MetaNetX MNXR111735.
- ATP + CoA + Decanoate → PPi + H+ + AMP + Decanoyl-CoA in the cytosol. fatty-acid--CoA ligase (decanoate), peroxisomal (EC 6.2.1.2, 6.2.1.3), no gene assigned. MetaNetX MNXR118203.
- H2O + Myristoyl-ACP → H+ + ACP + Myristic acid in the cytosol. fatty-acyl-ACP hydrolase (EC 3.1.2.14), no gene assigned. KEGG R08159; MetaNetX MNXR111736.
- ATP + CoA + Myristic acid → PPi + H+ + AMP + Myristoyl-CoA in the cytosol. acyl-coenzyme A ligase (EC 6.2.1.2, 6.2.1.3), no gene assigned.
- H2O + Octanoyl-ACP → H+ + ACP + octanoate in the cytosol. fatty-acyl-ACP hydrolase (EC 3.1.2.14), no gene assigned. KEGG R08157; MetaNetX MNXR111734.
- ATP + CoA + octanoate → PPi + H+ + AMP + Octanoyl-CoA in the cytosol. octanoyl-CoA ligase (EC 6.2.1.2, 6.2.1.3), no gene assigned. MetaNetX MNXR99205.
- ATP [cytosol] + CoA [cytosol] + H+ [extracellular space] + Decanoate [extracellular space] → PPi [cytosol] + 2 H+ [cytosol] + AMP [cytosol] + Decanoyl-CoA [cytosol]. fatty-acid-CoA ligase (decanoate transport via vectoral Co-A coupling) (EC 6.2.1.2, 6.2.1.3), no gene assigned.
- ATP [cytosol] + CoA [cytosol] + H+ [extracellular space] + ddca [extracellular space] → PPi [cytosol] + 2 H+ [cytosol] + AMP [cytosol] + Lauroyl-CoA [cytosol]. fatty-acid-CoA ligase (dodecanoate transport via vectoral Co-A coupling) (EC 6.2.1.2, 6.2.1.3), no gene assigned.
- ATP [cytosol] + CoA [cytosol] + H+ [extracellular space] + Myristic acid [extracellular space] → PPi [cytosol] + 2 H+ [cytosol] + AMP [cytosol] + Myristoyl-CoA [cytosol]. fatty-acid-CoA ligase (tetradecanoate transport via vectoral Co-A coupling) (EC 6.2.1.2, 6.2.1.3), no gene assigned.
- ATP [cytosol] + CoA [cytosol] + H+ [extracellular space] + tetradecenoate [extracellular space] → PPi [cytosol] + H+ [cytosol] + AMP [cytosol] + Tetradecenoyl-CoA [cytosol]. fatty-acid-CoA ligase (tetradecenoate transport via vectoral Co-A coupling) (EC 6.2.1.2, 6.2.1.3), no gene assigned.
- ATP [cytosol] + CoA [cytosol] + H+ [extracellular space] + Palmitate [extracellular space] → PPi [cytosol] + 2 H+ [cytosol] + AMP [cytosol] + Palmitoyl-CoA [cytosol]. fatty-acid-CoA ligase (hexadecanoate transport via vectoral Co-A coupling) (EC 6.2.1.2, 6.2.1.3), no gene assigned.
- ATP [cytosol] + CoA [cytosol] + H+ [extracellular space] + hexadecenoate [extracellular space] → PPi [cytosol] + H+ [cytosol] + AMP [cytosol] + Hexadecenoyl-CoA [cytosol]. fatty-acid-CoA ligase (hexadecenoate transport via vectoral Co-A coupling) (EC 6.2.1.2, 6.2.1.3), no gene assigned.
- ATP [cytosol] + CoA [cytosol] + H+ [extracellular space] + ocdca [extracellular space] → PPi [cytosol] + 2 H+ [cytosol] + AMP [cytosol] + strcoa [cytosol]. fatty-acid-CoA ligase (octadecanoate transport via vectoral Co-A coupling) (EC 6.2.1.2, 6.2.1.3), no gene assigned.
- ATP [cytosol] + CoA [cytosol] + H+ [extracellular space] + octadecenoate [extracellular space] → PPi [cytosol] + H+ [cytosol] + AMP [cytosol] + Octadecenoyl-CoA [cytosol]. fatty-acid-CoA ligase (octadecenoate transport via vectoral Co-A coupling) (EC 6.2.1.2, 6.2.1.3), no gene assigned.
- ATP [cytosol] + CoA [cytosol] + H+ [extracellular space] + Hexanoate [extracellular space] → PPi [cytosol] + 2 H+ [cytosol] + AMP [cytosol] + Hexanoyl-CoA [cytosol]. fatty-acid-CoA ligase (hexanoate transport via vectoral Co-A coupling) (EC 6.2.1.2, 6.2.1.3), no gene assigned.
- ATP [cytosol] + CoA [cytosol] + H+ [extracellular space] + octanoate [extracellular space] → PPi [cytosol] + 2 H+ [cytosol] + AMP [cytosol] + Octanoyl-CoA [cytosol]. fatty-acid-CoA ligase (octanoate transport via vectoral Co-A coupling) (EC 6.2.1.2, 6.2.1.3), no gene assigned.
- ATP + CoA + octadecynoate → PPi + AMP + Octadecynoyl-CoA in the cytosol. fatty-acid--CoA ligase (octadecynoate) (EC 6.2.1.2, 6.2.1.3), no gene assigned.
- H2O + Octadecanoyl-ACP → H+ + ACP + ocdca in the cytosol. fatty-acyl-ACP hydrolase (EC 3.1.2.14), no gene assigned.
- ATP + CoA + ocdca → PPi + H+ + AMP + strcoa in the cytosol. acyl-coenzyme A ligase (EC 6.2.1.2, 6.2.1.3), no gene assigned. MetaNetX MNXR99164.
- ATP + CoA + Fatty acid (Iso-C16:1) ⇌ PPi + H+ + AMP + Iso-C16:1 CoA in the cytosol. fatty-acid--CoA ligase (Iso-C16:1) (EC 6.2.1.2, 6.2.1.3), no gene assigned.
- ATP + CoA + Fatty acid (Anteiso-C17:1) ⇌ PPi + H+ + AMP + Anteiso-C17:1 CoA in the cytosol. fatty-acid--CoA ligase (anteiso-C17:1) (EC 6.2.1.2, 6.2.1.3), no gene assigned.
- ATP + CoA + Fatty acid (Iso-C17:1) ⇌ PPi + H+ + AMP + Iso-C17:1 CoA in the cytosol. fatty-acid--CoA ligase (Iso-C17:1) (EC 6.2.1.2, 6.2.1.3), no gene assigned.
- ATP + CoA + fa1 → PPi + AMP + Iso-C14:0 CoA in the cytosol. fatty-acid--CoA ligase (Iso-C14:0) (EC 6.2.1.2, 6.2.1.3), no gene assigned.
- ATP + CoA + fa4 → PPi + AMP + Anteiso-C15:0 CoA in the cytosol. fatty-acid--CoA ligase (anteiso-C15:0) (EC 6.2.1.2, 6.2.1.3), no gene assigned.
- ATP + CoA + fa3 → PPi + AMP + Iso-C15:0 CoA in the cytosol. fatty-acid--CoA ligase (Iso-C15:0) (EC 6.2.1.2, 6.2.1.3), no gene assigned.
- ATP + CoA + fa6 → PPi + AMP + Iso-C16:0 CoA in the cytosol. fatty-acid--CoA ligase (Iso-C16:0) (EC 6.2.1.2, 6.2.1.3), no gene assigned.
- ATP + CoA + fa11 → PPi + AMP + Iso-C17:0 CoA in the cytosol. fatty-acid--CoA ligase (Iso-C17:0) (EC 6.2.1.2, 6.2.1.3), no gene assigned.
- ATP + CoA + Oleate → PPi + H+ + AMP + cis-octadec-9-enoyl-coa in the cytosol. acyl coa transferase (c18:1(c9)) (EC 6.2.1.2, 6.2.1.3), no gene assigned. MetaNetX MNXR122919.
- 12 H+ + 8 NADPH + 4 Malonyl-acyl-carrierprotein- + Iso-C6:0 ACP → 4 H2O + 4 CO2 + 8 NADP + 4 ACP + Iso-C14:0 ACP in the cytosol. b-ketoacyl synthetase (Iso-C14:0) (EC 2.3.1.179, 2.3.1.41), encoded by CP048627_1_578.
- 12 H+ + 8 NADPH + 4 Malonyl-acyl-carrierprotein- + Iso-C7:0 ACP → 4 H2O + 4 CO2 + 8 NADP + 4 ACP + iso-C15:0 ACP in the cytosol. b-ketoacyl synthetase (Iso-C15:0) (EC 2.3.1.179, 2.3.1.41), encoded by CP048627_1_578.
- 15 H+ + 10 NADPH + 5 Malonyl-acyl-carrierprotein- + Fatty Acid (n-C5:0 ACP) → 5 H2O + 5 CO2 + 10 NADP + 5 ACP + pentadecanoyl-ACP (n-C15:0ACP) in the cytosol. b-ketoacyl synthetase (C15:0) (EC 2.3.1.179, 2.3.1.41), encoded by CP048627_1_578.
- 15 H+ + 10 NADPH + 5 Malonyl-acyl-carrierprotein- + Iso-C6:0 ACP → 5 H2O + 5 CO2 + 10 NADP + 5 ACP + Iso-C16:0 ACP in the cytosol. b-ketoacyl synthetase (Iso-C16:0) (EC 2.3.1.179, 2.3.1.41), encoded by CP048627_1_578.
- 18 H+ + 12 NADPH + 6 Malonyl-acyl-carrierprotein- + Fatty Acid (n-C5:0 ACP) → 6 H2O + 6 CO2 + 12 NADP + 6 ACP + heptadecanoyl-ACP (n-C17:0ACP) in the cytosol. b-ketoacyl synthetase (C17:0) (EC 2.3.1.179, 2.3.1.41), encoded by CP048627_1_578.
- H2O + Stearoyl-[acyl-carrier protein] → H+ + ACP + ocdca in the cytosol. RXN-9548 (EC 3.1.2.14), no gene assigned.

Genes: CP048627_1_575, CP048627_1_572, CP048627_1_578, CP048627_1_1509, CP048627_1_1670, CP048627_1_255